One subsystem of 936548.0 (lanl/friendlyNets), a genome-scale metabolic model of Actinomyces sp. ICM47: 3 reactions.
The model file names no subsystems; reactions are grouped by the subsystem or pathway that their identifiers have in BiGG, VMH, KEGG or MetaCyc, so a group may be only a fragment of its pathway.

1. rxn45899_c0
   L-Threonine → 2-Aminobut-2-enoate + H2O  (cytosol)

2. rxn47659_c0
   2-Aminobut-2-enoate → 2-iminiobutanoate  (cytosol)

3. rxn43798_c0, EC 3.5.99.10
   H2O + 2-iminiobutanoate → NH3 + 2-Oxobutyrate  (cytosol)

Subsystem: superpathway of branched chain amino acid biosynthesis